AGORA2 Staphylococcus aureus subsp aureus CIG1165: Pyrimidine synthesis
Organism: Staphylococcus aureus subsp aureus CIG1165
23 reactions and 14 genes.

1. Carbamoyl-Phosphate Synthase (Glutamine-Hydrolysing), EC 6.3.5.5
   2 ATP + L-glutamine + H2O + Bicarbonate -> 2 ADP + Carbamoyl phosphate + L-glutamate + 2 H+ + phosphate  (cytosol)
   Genes: 931434.3.1664_4.peg or 931434.3.1665_1.peg
   Rhea 18636; KEGG R00575; MetaNetX MNXR96485

2. aspartate carbamoyltransferase, EC 2.1.3.2
   L-aspartate + Carbamoyl phosphate -> N-Carbamoyl-L-aspartate + H+ + phosphate  (cytosol)
   Genes: 931434.3.1662_5.peg
   Rhea 20016; KEGG R01397; MetaNetX MNXR96080

3. Dihydroorotase, EC 3.5.2.3
   (S)-dihydroorotate + H2O <-> N-Carbamoyl-L-aspartate + H+  (cytosol)
   Genes: 931434.3.1663_6.peg
   Rhea 24299; KEGG R01993; MetaNetX MNXR97428

4. CTP Synthase (Glutamine), EC 6.3.4.2
   ATP + L-glutamine + H2O + UTP -> ADP + CTP + L-glutamate + 2 H+ + phosphate  (cytosol)
   Genes: 931434.3.2595_19.peg
   Rhea 26429; KEGG R00573; MetaNetX MNXR96945

5. dihydoorotic acid dehydrogenase (quinone8), EC 1.3.5.2
   (S)-dihydroorotate + Ubiquinone-8 -> Orotate + Ubiquinol-8  (cytosol)
   Genes: 931434.3.416_12.peg
   MetaNetX MNXR68704

6. Orotidine-5-phosphate pyrophosphate phosphoribosyltransferase, EC 2.4.2.10
   Orotate + 5-Phospho-alpha-D-ribose 1-diphosphate -> Orotidine 5-phosphate + Diphosphate  (cytosol)
   Genes: 931434.3.1667_13.peg
   MetaNetX MNXR69599

7. Orotidine-5-Phosphate Decarboxylase, EC 4.1.1.23
   H+ + Orotidine 5-phosphate -> CO2 + UMP  (cytosol)
   Genes: 931434.3.1666_14.peg
   Rhea 11599; KEGG R00965; MetaNetX MNXR102190

8. dihydroorotic acid (menaquinone-8), EC 1.3.5.2
   (S)-dihydroorotate + Menaquinone 8 -> Menaquinol 8 + Orotate  (cytosol)
   Genes: 931434.3.416_12.peg
   MetaNetX MNXR26702

9. Uridine Kinase (ATP:Uridine), EC 2.7.1.213, 2.7.1.48
   ATP + Uridine -> ADP + H+ + UMP  (cytosol)
   Genes: DH41_RS14935
   KEGG R00964; MetaNetX MNXR105162

10. cytidine kinase (dCTP:Cytidine), EC 2.7.1.48
   Cytidine + dCTP -> CMP + dCDP + H+  (cytosol)
   Genes: DH41_RS14935
   MetaNetX MNXR73903

11. cytidine kinase (dUTP:Cytidine), EC 2.7.1.48
   Cytidine + dUTP -> CMP + dUDP + H+  (cytosol)
   Genes: DH41_RS14935
   MetaNetX MNXR73904

12. cytidine kinase (dATP:Cytidine), EC 2.7.1.48
   Cytidine + dATP -> CMP + dADP + H+  (cytosol)
   Genes: DH41_RS14935
   MetaNetX MNXR59265

13. cytidine kinase (dGTP:Cytidine), EC 2.7.1.48
   Cytidine + dGTP -> CMP + dGDP + H+  (cytosol)
   Genes: DH41_RS14935
   MetaNetX MNXR73843

14. cytidine kinase (dTTP:Cytidine), EC 2.7.1.48
   Cytidine + dTTP -> CMP + dTDP + H+  (cytosol)
   Genes: DH41_RS14935
   MetaNetX MNXR73844

15. uridine kinase (GTP:Uridine), EC 2.7.1.48
   GTP + Uridine -> GDP + H+ + UMP  (cytosol)
   Genes: DH41_RS14935
   KEGG R00968; MetaNetX MNXR105163

16. uridine kinase (ITP:Uridine), EC 2.7.1.48
   ITP(3-) + Uridine -> H+ + IDP(3-) + UMP  (cytosol)
   Genes: DH41_RS14935
   KEGG R00970; MetaNetX MNXR105164

17. uridine kinase (UTP:Uridine), EC 2.7.1.48
   Uridine + UTP -> H+ + UDP + UMP  (cytosol)
   Genes: DH41_RS14935
   MetaNetX MNXR73712

18. uridine kinase (dCTP:Uridine), EC 2.7.1.48
   dCTP + Uridine -> dCDP + H+ + UMP  (cytosol)
   Genes: DH41_RS14935
   MetaNetX MNXR73895

19. uridine kinase (dUTP:Uridine), EC 2.7.1.48
   dUTP + Uridine -> dUDP + H+ + UMP  (cytosol)
   Genes: DH41_RS14935
   MetaNetX MNXR73896

20. uridine kinase (dATP:Uridine), EC 2.7.1.48
   dATP + Uridine -> dADP + H+ + UMP  (cytosol)
   Genes: DH41_RS14935
   MetaNetX MNXR59266

21. uridine kinase (dGTP:Uridine), EC 2.7.1.48
   dGTP + Uridine -> dGDP + H+ + UMP  (cytosol)
   Genes: DH41_RS14935
   MetaNetX MNXR73814

22. uridine kinase (dTTP:Uridine), EC 2.7.1.48
   dTTP + Uridine -> dTDP + H+ + UMP  (cytosol)
   Genes: DH41_RS14935
   MetaNetX MNXR73845

23. yUMP synthetase, EC 4.2.1.70
   alpha-D-Ribose 5-phosphate + uracil <-> H2O + Pseudouridine 5-phosphate  (cytosol)
   Genes: (DH41_RS04740 and DH41_RS12980) or (DH41_RS15640 and DH41_RS12610 and unknown genes and DH41_RS14360)
   MetaNetX MNXR70083